Path2Models BMID000000141067: Valine, leucine and isoleucine degradation
Organism: Actinoplanes missouriensis (strain ATCC 14538 / DSM 43046 / CBS 188.64 / JCM 3121 / NCIMB 12654 / NBRC 102363 / 431)
28 reactions and 49 genes.
The model assigns no subsystems; reactions are grouped by the KEGG pathway of their KEGG reaction, so a group may be only a fragment of its pathway. Arrows are two-way because the pipeline did not curate directions.

1. succinyl-CoA:acetoacetate CoA-transferase (MNXR3946_i), EC 2.8.3.5
   acetoacetate + succinyl-CoA(5-) ⇌ acetoacetyl-CoA(4-) + succinate(2-)  (intracellular)
   Genes: AMIS_35020 or AMIS_35030

2. Acetyl-CoA:acetyl-CoA C-acetyltransferase (MNXR341_i), EC 2.3.1.16, 2.3.1.9
   CoA + acetoacetyl-CoA(4-) ⇌ 2 acetyl-CoA(4-)  (intracellular)
   Genes: AMIS_19320 or AMIS_19400 or AMIS_21660 or AMIS_31070 or AMIS_42110 or AMIS_56270 or AMIS_60610 or AMIS_71680 or AMIS_7750

3. (S)-3-hydroxy-3-methylglutaryl-CoA acetoacetate-lyase (acetyl-CoA-forming) (MNXR2984_i), EC 4.1.3.4
   acetoacetate + acetyl-CoA(4-) ⇌ (3S)-3-hydroxy-3-methylglutaryl-CoA(5-)  (intracellular)
   Genes: AMIS_260 or AMIS_57490

4. (S)-3-Hydroxy-3-methylglutaryl-CoA hydro-lyase (trans-3-methylglutaconyl-CoA-forming) (MNXR31881_i), EC 4.2.1.18
   H2O + 3-methylglutaconyl-CoA ⇌ (3S)-3-hydroxy-3-methylglutaryl-CoA(5-)  (intracellular)
   Genes: AMIS_11710

5. R07600 (MNXR60444_i), EC 1.2.4.4
   H(+) + [Dihydrolipoyllysine-residue (2-methylpropanoyl)transferase] S-(2-methylpropanoyl)dihydrolipoyllysine + Thiamine diphosphate ⇌ 2-Methyl-1-hydroxypropyl-TPP + Enzyme N6-(lipoyl)lysine  (intracellular)
   Genes: AMIS_13190

6. R07599 (MNXR60443_i), EC 1.2.4.4
   2 H(+) + 3-methyl-2-oxobutanoate + Thiamine diphosphate ⇌ CO(2) + 2-Methyl-1-hydroxypropyl-TPP  (intracellular)
   Genes: AMIS_13190

7. R07603 (MNXR60447_i), EC 1.2.4.4
   2 H(+) + (S)-3-methyl-2-oxovalerate + Thiamine diphosphate ⇌ CO(2) + 2-Methyl-1-hydroxybutyl-TPP  (intracellular)
   Genes: AMIS_13190 or AMIS_13890 or AMIS_25770 or AMIS_74540

8. R07604 (MNXR60448_i), EC 1.2.4.4
   H(+) + [Dihydrolipoyllysine-residue (2-methylpropanoyl)transferase] S-(2-methylbutanoyl)dihydrolipoyllysine + Thiamine diphosphate ⇌ 2-Methyl-1-hydroxybutyl-TPP + Enzyme N6-(lipoyl)lysine  (intracellular)
   Genes: AMIS_13190 or AMIS_13890 or AMIS_25770 or AMIS_74540

9. enzyme N6-(dihydrolipoyl)lysine:NAD+ oxidoreductase (MNXR60456_i), EC 1.8.1.4
   H(+) + NADH(2-) + Enzyme N6-(lipoyl)lysine ⇌ dihydrolipoylprotein + NAD(+)  (intracellular)
   Genes: AMIS_13890 or AMIS_25770 or AMIS_74540 or AMIS_13880 or AMIS_72780 or AMIS_75710 or AMIS_75720 or AMIS_13190 or AMIS_13170 or AMIS_33690 or AMIS_33700 or AMIS_33710 or AMIS_43120 or AMIS_760 or AMIS_770 or AMIS_780

10. (S)-2-methylbutanoyl-CoA:enzyme N6-(dihydrolipoyl)lysine S-(2-methylbutanoyl)transferase (MNXR59455_i), EC 2.3.1.168
   dihydrolipoylprotein + 2-methylbutanoyl-CoA ⇌ CoA + [Dihydrolipoyllysine-residue (2-methylpropanoyl)transferase] S-(2-methylbutanoyl)dihydrolipoyllysine  (intracellular)
   Genes: AMIS_13190 or AMIS_13890 or AMIS_25770 or AMIS_74540

11. 3-Hydroxy-2-methylpropanoate:NAD+ oxidoreductase (MNXR2960_i), EC 1.1.1.31, 1.1.1.35
   3-hydroxy-2-isobutyrate + NAD(+) ⇌ H(+) + NADH(2-) + (S)-methylmalonate semialdehyde  (intracellular)
   Genes: AMIS_60620

12. (S)-Methylmalonate semialdehyde:NAD+ oxidoreductase (CoA-propanoylating) (MNXR3609_i), EC 1.2.1.27
   CoA + NAD(+) + (S)-methylmalonate semialdehyde ⇌ NADH(2-) + CO(2) + propionyl-CoA(4-)  (intracellular)
   Genes: AMIS_37580 or AMIS_48600

13. R07601 (MNXR60445_i), EC 1.2.4.4
   2 H(+) + 4-methyl-2-oxopentanoate + Thiamine diphosphate ⇌ CO(2) + 3-Methyl-1-hydroxybutyl-TPP  (intracellular)
   Genes: AMIS_13190

14. R07602 (MNXR60446_i), EC 1.2.4.4
   H(+) + [Dihydrolipoyllysine-residue (2-methylpropanoyl)transferase] S-(3-methylbutanoyl)dihydrolipoyllysine + Thiamine diphosphate ⇌ 3-Methyl-1-hydroxybutyl-TPP + Enzyme N6-(lipoyl)lysine  (intracellular)
   Genes: AMIS_13190

15. (2S,3S)-3-hydroxy-2-methylbutanoyl-CoA:NAD+ oxidoreductase (MNXR2909_i), EC 1.1.1.178, 1.1.1.35
   H(+) + NADH(2-) + 2-methylacetoacetyl-CoA(4-) ⇌ (2S,3S)-3-hydroxy-2-methylbutanoyl-CoA(4-) + NAD(+)  (intracellular)
   Genes: AMIS_60620

16. (2S,3S)-3-Hydroxy-2-methylbutanoyl-CoA hydro-liase (MNXR1873_i), EC 4.2.1.17
   H2O + 2-methylbut-2-enoyl-CoA ⇌ (2S,3S)-3-hydroxy-2-methylbutanoyl-CoA(4-)  (intracellular)
   Genes: AMIS_19260 or AMIS_19440 or AMIS_21700 or AMIS_39540 or AMIS_43190 or AMIS_60620

17. L-Valine:NAD+ oxidoreductase(deaminating) (MNXR14818_i), EC 1.4.1.23, 1.4.1.9
   H(+) + NADH(2-) + NH4(+) + 3-methyl-2-oxobutanoate ⇌ L-valine zwitterion + H2O + NAD(+)  (intracellular)
   Genes: AMIS_1270 or AMIS_46440 or AMIS_49610 or AMIS_71160

18. L-leucine:NAD+ oxidoreductase (deaminating) (MNXR5732_i), EC 1.4.1.9
   H(+) + NADH(2-) + NH4(+) + 4-methyl-2-oxopentanoate ⇌ L-leucine zwitterion + H2O + NAD(+)  (intracellular)
   Genes: AMIS_46440 or AMIS_49610 or AMIS_71160

19. L-Leucine:2-oxoglutarate aminotransferase (MNXR31792_i), EC 2.6.1.42, 2.6.1.6, 2.6.1.67
   4-methyl-2-oxopentanoate + L-glutamate ⇌ L-leucine zwitterion + 2-oxoglutarate  (intracellular)
   Genes: AMIS_46440 or AMIS_49610 or AMIS_71160

20. L-Valine:2-oxoglutarate aminotransferase (MNXR32586_i), EC 2.6.1.42, 2.6.1.6
   3-methyl-2-oxobutanoate + L-glutamate ⇌ L-valine zwitterion + 2-oxoglutarate  (intracellular)
   Genes: AMIS_46440 or AMIS_49610 or AMIS_71160 or AMIS_1270

21. L-Isoleucine:2-oxoglutarate aminotransferase (MNXR31743_i), EC 2.6.1.42, 2.6.1.67
   2-oxoglutarate + L-isoleucine zwitterion ⇌ (S)-3-methyl-2-oxovalerate + L-glutamate  (intracellular)
   Genes: AMIS_46440 or AMIS_49610 or AMIS_71160

22. L-Isoleucine:oxygen oxidoreductase (deaminating) (MNXR5949_i), EC 1.4.3.2
   H2O + L-isoleucine zwitterion + dioxygen ⇌ NH4(+) + hydrogen peroxide + (S)-3-methyl-2-oxovalerate  (intracellular)
   Genes: AMIS_46440 or AMIS_49610 or AMIS_71160

23. L-3-amino-isobutanoate:2-oxoglutarate aminotransferase (MNXR30457_i), EC 2.6.1.22
   2-oxoglutarate + (S)-3-aminoisobutyric acid zwitterion ⇌ L-glutamate + (S)-methylmalonate semialdehyde  (intracellular)
   Genes: AMIS_23980

24. Propanoyl-CoA:carbon-dioxide ligase (ADP-forming) (MNXR4384_i), EC 6.4.1.3
   H(+) + (S)-methylmalonyl-CoA(5-) + ADP + phosphate ⇌ ATP + bicarbonate + propionyl-CoA(4-)  (intracellular)
   Genes: AMIS_74440 or AMIS_78200

25. 3-Hydroxyisopentyl-CoA hydro-lyase (MNXR5605_i), EC 4.2.1.17
   H2O + 3-methylbut-2-enoyl-CoA ⇌ 3-hydroxyisovaleryl-CoA  (intracellular)
   Genes: AMIS_19260 or AMIS_19440 or AMIS_21700 or AMIS_39540 or AMIS_43190 or AMIS_60620

26. (R)-Methylmalonyl-CoA CoA-carbonylmutase (MNXR3604_i), EC 5.4.99.2
   succinyl-CoA(5-) ⇌ (R)-methylmalonyl-CoA(5-)  (intracellular)
   Genes: AMIS_7150 or AMIS_71640 or AMIS_74620

27. Methylmalonyl-CoA epimerase (MNXR3601_i), EC 5.1.99.1
   (R)-methylmalonyl-CoA(5-) ⇌ (S)-methylmalonyl-CoA(5-)  (intracellular)
   Genes: AMIS_71690

28. (S)-3-Hydroxyisobutyryl-CoA hydro-lyase (MNXR32870_i), EC 4.2.1.17
   H2O + methacrylyl-CoA ⇌ (S)-3-hydroxyisobutyryl-CoA  (intracellular)
   Genes: AMIS_19260 or AMIS_19440 or AMIS_21700 or AMIS_39540 or AMIS_43190 or AMIS_60620

Genes: AMIS_13890, AMIS_25770, AMIS_74540, AMIS_13880, AMIS_72780, AMIS_75710, AMIS_75720, AMIS_13190, AMIS_13170, AMIS_33690, AMIS_33700, AMIS_33710, AMIS_43120, AMIS_760, AMIS_770, AMIS_780, AMIS_19320, AMIS_19400, AMIS_21660, AMIS_31070, AMIS_42110, AMIS_56270, AMIS_60610, AMIS_71680, AMIS_7750, AMIS_260, AMIS_57490, AMIS_35020, AMIS_35030, AMIS_11710, AMIS_19260, AMIS_19440, AMIS_21700, AMIS_39540, AMIS_43190, AMIS_60620, AMIS_46440, AMIS_49610, AMIS_71160, AMIS_1270, AMIS_7150, AMIS_71640, AMIS_74620, AMIS_71690, AMIS_74440, AMIS_78200, AMIS_37580, AMIS_48600, AMIS_23980